# Nitrogen cycle - Camelina sativa (false flax)
KEGG pathway csat01310
Organism: Camelina sativa (false flax) (Eukaryotes > Plants > Eudicots > Mustard family)
The steps and any description are KEGG's general ones. This genome's genes are matched to them by orthology.
Class: Pathway map

Assimilatory nitrate reduction, nitrate => ammonia (module M00531, complete in this genome)
1. Nitrate => Nitrite. Nitrite + NAD+ + H2O <=> Nitrate + NADH + H+ (R00794, EC 1.7.1.1, 1.7.1.2). Catalysed by nitrate reductase (NAD(P)H): 104702559, 104713453, 104742100, 104743831, 104751674, 104757885, 104777515. Alternatively: Nitrite + NADP+ + H2O <=> Nitrate + NADPH + H+ (R00796, EC 1.7.1.2, 1.7.1.3). Catalysed by nitrate reductase (NAD(P)H): 104702559, 104713453, 104742100, 104743831, 104751674, 104757885, 104777515.
2. Nitrite => Ammonia. Ammonia + 2 H2O + 6 Oxidized ferredoxin <=> Nitrite + 6 Reduced ferredoxin + 6 H+ (R00790, EC 1.7.7.1). Catalysed by ferredoxin-nitrite reductase: 104747379, 104766730, 104792805.

Modules complete in this genome
* Assimilatory nitrate reduction, nitrate => ammonia (M00531)
